AGORA2 Staphylococcus aureus subsp aureus VRS1: Peptide metabolism
Organism: Staphylococcus aureus subsp aureus VRS1
18 reactions and 3 genes.

- L-alanyl-L-aspartate + H2O <=> L-alanine + L-aspartate in the cytosol. Hydrolysis of L-alanyl-L-aspartate (EC 3.4.11.23), encoded by MQA_RS14585 or MQA_RS09645 or MQA_RS12535. MetaNetX MNXR63966.
- L-alanyl-L-glutamine + H2O <=> L-alanine + L-glutamine in the cytosol. Hydrolysis of L-alanyl-L-glutamine (EC 3.4.11.23), encoded by MQA_RS14585 or MQA_RS09645 or MQA_RS12535. MetaNetX MNXR63967.
- L-alanyl-L-glutamate + H2O <=> L-alanine + L-glutamate in the cytosol. Hydrolysis of L-alanyl-L-glutamate (EC 3.4.11.23), encoded by MQA_RS14585 or MQA_RS09645 or MQA_RS12535. MetaNetX MNXR46338.
- L-alanylglycine + H2O <=> L-alanine + Glycine in the cytosol. Hydrolysis of L-alanylglycine (EC 3.4.11.23), encoded by MQA_RS14585 or MQA_RS09645 or MQA_RS12535. MetaNetX MNXR63968.
- L-alanyl-L-histidine + H2O <=> L-alanine + L-histidine in the cytosol. Hydrolysis of L-alanyl-L-histidine (EC 3.4.11.23), encoded by MQA_RS14585 or MQA_RS09645 or MQA_RS12535. MetaNetX MNXR63969.
- L-alanyl-L-leucine + H2O <=> L-alanine + L-leucine in the cytosol. Hydrolysis of L-alanyl-L-leucine (EC 3.4.11.23), encoded by MQA_RS14585 or MQA_RS09645 or MQA_RS12535. MetaNetX MNXR14387.
- L-alanyl-L-threonine + H2O <=> L-alanine + L-threonine in the cytosol. Hydrolysis of L-alanyl-L-threonine (EC 3.4.11.23), encoded by MQA_RS14585 or MQA_RS09645 or MQA_RS12535. MetaNetX MNXR80879.
- H2O + L-methionyl-L-alanine <=> L-alanine + L-methionine in the cytosol. Hydrolysis of L-methionyl-L-alanine (EC 3.4.11.23), encoded by MQA_RS14585 or MQA_RS09645 or MQA_RS12535. MetaNetX MNXR80876.
- Glycyl-L-methionine + H2O <=> Glycine + L-methionine in the cytosol. Hydrolysis of Glycyl-L-methionine (EC 3.4.11.23), encoded by MQA_RS14585 or MQA_RS09645 or MQA_RS12535. MetaNetX MNXR63965.
- Glycyl-L-asparagine + H2O <=> L-asparagine + Glycine in the cytosol. Hydrolysis of Glycyl-L-asparagine (EC 3.4.11.23), encoded by MQA_RS14585 or MQA_RS09645 or MQA_RS12535. MetaNetX MNXR63971.
- Glycyl-L-aspartate + H2O <=> L-aspartate + Glycine in the cytosol. Hydrolysis of Glycyl-L-aspartate (EC 3.4.11.23), encoded by MQA_RS14585 or MQA_RS09645 or MQA_RS12535. MetaNetX MNXR63975.
- Glycyl-L-glutamine + H2O <=> L-glutamine + Glycine in the cytosol. Hydrolysis of Glycyl-L-glutamine (EC 3.4.11.23), encoded by MQA_RS14585 or MQA_RS09645 or MQA_RS12535. MetaNetX MNXR63972.
- Glycyl-L-glutamate + H2O <=> L-glutamate + Glycine in the cytosol. Hydrolysis of Glycyl-L-glutamate (EC 3.4.11.23), encoded by MQA_RS14585 or MQA_RS09645 or MQA_RS12535. MetaNetX MNXR63973.
- Glycylleucine + H2O <=> Glycine + L-leucine in the cytosol. Hydrolysis of Glycylleucine (EC 3.4.11.2), encoded by MQA_RS14585 or MQA_RS09645 or MQA_RS12535. MetaNetX MNXR100349.
- Glycylphenylalanine + H2O <=> Glycine + L-phenylalanine in the cytosol. Hydrolysis of Glycylphenylalanine (EC 3.4.11.2), encoded by MQA_RS14585 or MQA_RS09645 or MQA_RS12535. MetaNetX MNXR100357.
- Glycylproline + H2O <=> Glycine + L-proline in the cytosol. Hydrolysis of Prolylglycine (EC 3.4.13.18), encoded by MQA_RS14585 or MQA_RS09645 or MQA_RS12535. MetaNetX MNXR100360.
- Glycyl-L-tyrosine + H2O <=> Glycine + L-tyrosine in the cytosol. Hydrolysis of Glycyl-L-tyrosine (EC 3.4.11.23), encoded by MQA_RS14585 or MQA_RS09645 or MQA_RS12535. MetaNetX MNXR29607.
- Gly-Cys + H2O => L-cysteine + Glycine in the cytosol. Gly-Cys aminopeptidase, encoded by MQA_RS14585 or MQA_RS09645 or MQA_RS12535. MetaNetX MNXR29604.

Genes: MQA_RS14585, MQA_RS09645, MQA_RS12535